Aminobenzoate degradation in Cellvibrio japonicus (strain Ueda107)
Subsystem of Path2Models BMID000000140293, a genome-scale metabolic model of Cellvibrio japonicus (strain Ueda107). It holds 2 reactions and 2 genes.
The model assigns no subsystems; reactions are grouped by the KEGG pathway of their KEGG reaction, so a group may be only a fragment of its pathway. Arrows are two-way because the pipeline did not curate directions.

- H2O + 4-nitrophenyl phosphate ⇌ H(+) + 4-nitrophenolate + phosphate in the intracellular. 4-Nitrophenyl phosphate phosphohydrolase (EC 3.1.3.1, 3.1.3.2, 3.1.3.41), encoded by CJA_1403.
- H2O + crotonoyl-CoA(4-) ⇌ (S)-3-hydroxybutanoyl-CoA(4-) in the intracellular. (S)-3-Hydroxybutanoyl-CoA hydro-lyase (EC 4.2.1.-, 4.2.1.116, 4.2.1.17, 4.2.1.55), encoded by MetaCyc_GHIT_2401_MONOMER.

Genes: CJA_1403, MetaCyc_GHIT_2401_MONOMER